A KEGG organism pathway
Organism: Chlamydia psittaci 08DC60 (Prokaryotes > Bacteria > Chlamydiota > Chlamydia)
Genes are placed on KEGG's reference pathway by orthology. The organism may not use every step.

Reactions
L-Arginine => Agmatine. L-Arginine <=> Agmatine + CO2 (R00566, EC 4.1.1.19). Catalysed by arginine decarboxylase: CPS0D_0790.
L-erythro-4-Hydroxyglutamate => (4R)-4-Hydroxy-2-oxoglutarate. L-erythro-4-Hydroxyglutamate + 2-Oxoglutarate <=> (4R)-4-Hydroxy-2-oxoglutarate + L-Glutamate (R05052, EC 2.6.1.1). Catalysed by aspartate aminotransferase: CPS0D_0006.

Name of this pathway: Arginine and proline metabolism - Chlamydia psittaci 08DC60
KEGG pathway cht00330
Class: Metabolism > Amino acid metabolism
